One subsystem of akk_GCF_023516715.1 (Zhangjyfree/fast-mic-manuscript), a genome-scale metabolic model of an organism or community that the file does not name: 11 reactions and 8 genes.

- Phosphoenolpyruvate + UDP-N-acetylglucosamine => Phosphate + UDP-N-acetylglucosamine enolpyruvate in the cytosol. Phosphoenolpyruvate:UDP-N-acetyl-D-glucosamine 1-carboxyvinyl-transferase (EC 2.5.1.7), encoded by NZ_JAMGSI010000001_1_934.
- H+ + NADH + UDP-N-acetylglucosamine enolpyruvate => NAD + UDP-MurNAc in the cytosol. UDP-N-acetylmuramate:NADP+ oxidoreductase (EC 1.3.1.98), encoded by NZ_JAMGSI010000002_1_677.
- ATP + L-Alanine + UDP-MurNAc => Phosphate + H+ + ADP + UDP-N-acetylmuramoyl-L-alanine in the cytosol. UDP-N-acetylmuramate:L-alanine ligase (ADP-forming) (EC 6.3.2.8), encoded by NZ_JAMGSI010000002_1_649 or NZ_JAMGSI010000002_1_677.
- ATP + D-Glutamate + UDP-N-acetylmuramoyl-L-alanine => Phosphate + H+ + ADP + UDP-N-acetylmuramoyl-L-alanyl-D-glutamate in the cytosol. UDP-N-acetylmuramoyl-L-alanine:D-glutamate ligase(ADP-forming) (EC 6.3.2.9), encoded by NZ_JAMGSI010000002_1_681.
- ATP + meso-2,6-Diaminopimelate + UDP-N-acetylmuramoyl-L-alanyl-D-glutamate => Phosphate + H+ + ADP + UDP-N-acetylmuramoyl-L-alanyl-D-gamma-glutamyl-meso-2-6-diaminopimelate in the cytosol. UDP-N-acetylmuramoyl-L-alanyl-D-glutamate:(L)-meso-2,6-diaminoheptanedioate gamma-ligase (ADP-forming) (EC 6.3.2.13), encoded by NZ_JAMGSI010000002_1_684.
- ATP + Ala-Ala + UDP-N-acetylmuramoyl-L-alanyl-D-gamma-glutamyl-meso-2-6-diaminopimelate => Phosphate + H+ + ADP + UDP-N-acetylmuramoyl-L-alanyl-D-glutamyl-6-carboxy-L-lysyl-D-alanyl- D-alanine in the cytosol. UDP-N-acetylmuramoyl-L-alanyl-D-glutamyl-meso-2,6-diaminoheptanedioate:D-alanyl-D-alanine ligase(ADP-forming) (EC 6.3.2.10), encoded by NZ_JAMGSI010000002_1_683.
- UDP-N-acetylmuramoyl-L-alanyl-D-glutamyl-6-carboxy-L-lysyl-D-alanyl- D-alanine + Undecaprenylphosphate <=> UMP + Undecaprenyl-diphospho-N-acetylmuramoyl-L-alanyl-D-glutamyl-meso-2-6-diaminopimeloyl-D-alanyl-D-alanine in the cytosol. UDP-N-acetylmuramoyl-L-alanyl-gamma-D-glutamyl-meso-2,6-diaminopimeloyl-D-alanyl-D-alanine:undecaprenyl-phosphate phospho-N-acetylmuramoyl-pentapeptide-transferase (EC 2.7.8.13), encoded by NZ_JAMGSI010000002_1_682.
- UDPMurAc(oyl-L-Ala-D-gamma-Glu-L-Lys-D-Ala-D-Ala) + Undecaprenylphosphate <=> UMP + MurAc(oyl-L-Ala-D-gamma-Glu-L-Lys-D-Ala-D-Ala)-diphospho- undecaprenol in the cytosol. UDPMurAc(oyl-L-Ala-D-gamma-Glu-L-Lys-D-Ala-D-Ala):undecaprenyl-phosphate phospho-N-acetylmuramoyl-pentapeptide-transferase (EC 2.7.8.13), encoded by NZ_JAMGSI010000002_1_682.
- H+ + NADPH + UDP-N-acetylglucosamine enolpyruvate => NADP + UDP-MurNAc in the cytosol. UDP-N-acetylmuramate:NADP+ oxidoreductase (EC 1.3.1.98), encoded by NZ_JAMGSI010000002_1_677.
- ATP + 2 D-Alanine => Phosphate + H+ + ADP + Ala-Ala in the cytosol. D-AlanineD-Alanine ligase (ADP-forming) (EC 6.3.2.4), encoded by NZ_JAMGSI010000002_1_676.
- ATP + Ala-Ala + UDP-N-acetylmuramoyl-L-alanyl-D-glutamyl-L-lysine => Phosphate + H+ + ADP + UDP-N-acetylmuramoyl-L-alanyl-D-glutamyl-L-lysyl-D-alanyl-D-alanine in the cytosol. UDP-N-acetylmuramoyl-L-alanyl-D-glutamyl-L-lysine:alanyl-D-alanine ligase (ADP-forming) (EC 6.3.2.10), encoded by NZ_JAMGSI010000002_1_683.

Subsystem: PEPTIDOGLYCANSYN-PWY2